A KEGG organism pathway
Organism: Enterococcus faecalis 7L76 (Prokaryotes > Bacteria > Bacilli > Enterococcus)
The steps and any description are KEGG's general ones. This genome's genes are matched to them by orthology.

Reactions:
Acetyl-CoA => Malonyl-CoA. ATP + Acetyl-CoA + HCO3- <=> ADP + Orthophosphate + Malonyl-CoA (R00742, EC 6.4.1.2). Catalysed by acetyl-CoA carboxylase, biotin carboxylase subunit: ENT_19900; acetyl-CoA carboxylase carboxyl transferase subunit alpha: ENT_19880; acetyl-CoA carboxylase carboxyl transferase subunit beta: ENT_19890; acetyl-CoA carboxylase biotin carboxyl carrier protein: ENT_19920.
Acetyl-CoA => Pyruvate. 2 Reduced ferredoxin + Acetyl-CoA + CO2 + 2 H+ <=> 2 Oxidized ferredoxin + Pyruvate + CoA (R01196, EC 1.2.7.1). Catalysed by pyruvate-ferredoxin/flavodoxin oxidoreductase: ENT_14450, ENT_17360.
Acetyl-CoA => Pyruvate. Pyruvate + CoA + Oxidized flavodoxin <=> Acetyl-CoA + CO2 + Reduced flavodoxin (R10866, EC 1.2.8.1). Catalysed by pyruvate-ferredoxin/flavodoxin oxidoreductase: ENT_14450, ENT_17360.
Pyruvate => Phosphoenolpyruvate. ATP + Pyruvate + Orthophosphate <=> AMP + Phosphoenolpyruvate + Diphosphate (R00206, EC 2.7.9.1). Catalysed by pyruvate, orthophosphate dikinase: ENT_30480.
Formate + Tetrahydrofolate => 10-Formyltetrahydrofolate. Tetrahydrofolate + Formate + ATP <=> ADP + Orthophosphate + 10-Formyltetrahydrofolate (R00943, EC 6.3.4.3). Catalysed by formate--tetrahydrofolate ligase: ENT_11330.
10-Formyltetrahydrofolate => 5,10-Methenyltetrahydrofolate. 5,10-Methenyltetrahydrofolate + H2O <=> 10-Formyltetrahydrofolate + H+ (R01655, EC 3.5.4.9). Catalysed by methylenetetrahydrofolate dehydrogenase (NADP+) / methenyltetrahydrofolate cyclohydrolase: ENT_21110.
5,10-Methenyltetrahydrofolate => 5,10-Methylenetetrahydrofolate. 5,10-Methylenetetrahydrofolate + NADP+ <=> 5,10-Methenyltetrahydrofolate + NADPH (R01220, EC 1.5.1.5). Catalysed by methylenetetrahydrofolate dehydrogenase (NADP+) / methenyltetrahydrofolate cyclohydrolase: ENT_21110.

The pathway described above: Carbon fixation pathways in prokaryotes - Enterococcus faecalis 7L76
KEGG pathway ene00720
Class: Metabolism > Energy metabolism
